One subsystem of BiGGr 562_50567, a genome-scale metabolic model of Escherichia coli (genome 562.50567): 26 reactions and 21 genes.
The model file names no subsystems; reactions are grouped by the subsystem or pathway that their identifiers have in BiGG, VMH, KEGG or MetaCyc, so a group may be only a fragment of its pathway.

reaction | equation | compartment | EC | gene rule | PMID
dihydroorotase | (S)-dihydroorotate + H2O <-> N-carbamoyl-L-aspartate(2-) + hydron | cytosol | 3.5.2.3 | DKLOCOCN_03237 | -
orotidine-5'-phosphate decarboxylase | hydron + orotidine 5'-phosphate(3-) -> CO2 + uridine 5'-monophosphate(2-) | cytosol | 4.1.1.23 | DKLOCOCN_02912 | -
GMP reductase | guanosine 5'-monophosphate(2-) + 2 hydron + NADPH(4-) -> IMP(2-) + NADP(3-) + ammonium | cytosol | 1.7.1.7 | DKLOCOCN_04271 | -
IMP cyclohydrolase | H2O + IMP(2-) <-> 5-formamido-1-(5-phospho-D-ribosyl)imidazole-4-carboxamide(2-) | cytosol | 2.1.2.3, 3.5.4.10 | DKLOCOCN_04904 | -
phosphoribosylaminoimidazolecarboxamide formyltransferase | (6R)-10-formyltetrahydrofolate(2-) + 5-amino-1-(5-phospho-D-ribosyl)imidazole-4-carboxamide(2-) <-> 5-formamido-1-(5-phospho-D-ribosyl)imidazole-4-carboxamide(2-) + (6S)-5,6,7,8-tetrahydrofolate(2-) | cytosol | 2.1.2.3 | DKLOCOCN_04904 | -
phosphoribosylglycinamide formyltransferase | (6R)-10-formyltetrahydrofolate(2-) + N(1)-(5-phospho-beta-D-ribosyl)glycinamide(1-) <-> N(2)-formyl-N(1)-(5-phospho-beta-D-ribosyl)glycinamide(2-) + hydron + (6S)-5,6,7,8-tetrahydrofolate(2-) | cytosol | 2.1.2.2 | DKLOCOCN_01717 | -
phosphoribosylformylglycinamidine synthase | ATP(4-) + N(2)-formyl-N(1)-(5-phospho-beta-D-ribosyl)glycinamide(2-) + L-glutamine + H2O -> ADP(3-) + 2-formamido-N(1)-(5-O-phosphonato-beta-D-ribosyl)acetamidine + L-glutamate(1-) + hydron + phosphate | cytosol | 6.3.5.3 | DKLOCOCN_01610 | -
phosphoribosylglycinamide synthase | ATP(4-) + glycine + 5-phospho-beta-D-ribosylaminium(1-) <-> ADP(3-) + N(1)-(5-phospho-beta-D-ribosyl)glycinamide(1-) + hydron + phosphate | cytosol | 6.3.4.13 | DKLOCOCN_04905 | -
GAR transformylase-T | ATP(4-) + formate + N(1)-(5-phospho-beta-D-ribosyl)glycinamide(1-) -> ADP(3-) + N(2)-formyl-N(1)-(5-phospho-beta-D-ribosyl)glycinamide(2-) + hydron + phosphate | cytosol | 2.1.2, 2.1.2.- | DKLOCOCN_02454 | -
IMP dehydrogenase | H2O + IMP(2-) + NAD(1-) -> hydron + NADH(2-) + 5'-xanthylate(2-) | cytosol | 1.1.1.205 | DKLOCOCN_01656 | -
GMP synthase | ATP(4-) + L-glutamine + H2O + 5'-xanthylate(2-) -> adenosine 5'-monophosphate(2-) + L-glutamate(1-) + guanosine 5'-monophosphate(2-) + 2 hydron + diphosphate(3-) | cytosol | 6.3.5.2 | DKLOCOCN_01657 | -
adenylsuccinate lyase | N(6)-(1,2-dicarboxylatoethyl)-AMP(4-) <-> adenosine 5'-monophosphate(2-) + fumarate(2-) | cytosol | 4.3.2.2 | DKLOCOCN_03169 | -
adenylosuccinate lyase | SAICAR(4-) <-> 5-amino-1-(5-phospho-D-ribosyl)imidazole-4-carboxamide(2-) + fumarate(2-) | cytosol | 4.3.2.2 | DKLOCOCN_03169 | -
Fumarate dependent DHORD | (S)-dihydroorotate + fumarate(2-) -> orotate + succinate(2-) | cytosol | 1.3.98.1 | - | -
orotate phosphoribosyltransferase | orotidine 5'-phosphate(3-) + diphosphate(3-) <-> orotate + 5-O-phosphonato-alpha-D-ribofuranosyl diphosphate(5-) | cytosol | 2.4.2.10 | DKLOCOCN_00384 | -
glutamine phosphoribosyldiphosphate amidotransferase | L-glutamine + H2O + 5-O-phosphonato-alpha-D-ribofuranosyl diphosphate(5-) -> L-glutamate(1-) + diphosphate(3-) + 5-phospho-beta-D-ribosylaminium(1-) | cytosol | 2.4.2.14 | DKLOCOCN_01926 | -
GMP synthase | ATP(4-) + ammonium + 5'-xanthylate(2-) -> adenosine 5'-monophosphate(2-) + guanosine 5'-monophosphate(2-) + 2 hydron + diphosphate(3-) | cytosol | 6.3.5.2 | DKLOCOCN_01657 | -
adenylosuccinate synthase | L-aspartate(1-) + GTP(4-) + IMP(2-) -> N(6)-(1,2-dicarboxylatoethyl)-AMP(4-) + GDP(3-) + 2 hydron + phosphate | cytosol | 6.3.4.4 | DKLOCOCN_04631 | -
dihydroorotic acid (menaquinone-8) | (S)-dihydroorotate + menaquinone-8 -> menaquinol-8 + orotate | cytosol | - | DKLOCOCN_03341 | -
phosphoribosylaminoimidazole carboxylase (mutase rxn) | 5-amino-1-(5-phosphonato-D-ribosyl)imidazole-4-carboxylate <-> 5-carboxylatoamino-1-(5-O-phosphonato-D-ribosyl)imidazole(3-) | cytosol | 5.4.99.18 | DKLOCOCN_03875 | -
dihydoorotic acid dehydrogenase (quinone8) | (S)-dihydroorotate + ubiquinone-8 -> orotate + ubiquinol-8 | cytosol | - | DKLOCOCN_03341 | -
CTP synthase (glutamine) | ATP(4-) + L-glutamine + H2O + UTP(4-) -> ADP(3-) + CTP(4-) + L-glutamate(1-) + 2 hydron + phosphate | cytosol | 6.3.4.2 | DKLOCOCN_01357 | -
phosphoribosylaminoimidazolesuccinocarboxamide synthase | 5-amino-1-(5-phosphonato-D-ribosyl)imidazole-4-carboxylate + L-aspartate(1-) + ATP(4-) -> SAICAR(4-) + ADP(3-) + hydron + phosphate | cytosol | 6.3.2.6 | DKLOCOCN_01730 | -
yUMP synthetase | D-ribofuranose 5-phosphate(2-) + uracil <-> H2O + pseudouridine 5'-phosphate(2-) | cytosol | - | DKLOCOCN_02071 | -
pseudouridine kinase | ATP(4-) + pseudouridine -> ADP(3-) + hydron + pseudouridine 5'-phosphate(2-) | cytosol | - | DKLOCOCN_02070 | -
Purine Nucleoside Phorphoramidase | N(epsilon)-(5'-guanylyl)-N(alpha)-acetyl-L-lysine methyl ester(1-) + H2O -> guanosine 5'-monophosphate(2-) + N(alpha)-acetyl-L-lysine methyl ester(1+) | cytosol | - | DKLOCOCN_03197 | -

Genes: DKLOCOCN_03237, DKLOCOCN_02912, DKLOCOCN_03341, DKLOCOCN_00384, DKLOCOCN_04904, DKLOCOCN_01656, DKLOCOCN_03875, DKLOCOCN_03169, DKLOCOCN_01357, DKLOCOCN_04631, DKLOCOCN_01657, DKLOCOCN_02454, DKLOCOCN_01926, DKLOCOCN_04271, DKLOCOCN_01717, DKLOCOCN_04905, DKLOCOCN_01610, DKLOCOCN_01730, DKLOCOCN_02071, DKLOCOCN_02070, DKLOCOCN_03197

Subsystem: Purine and Pyrimidine Biosynthesis